1262741.0 (lanl/friendlyNets): Reactions with no subsystem (part 1 of 2)
Organism: Bacteroides sp. CAG:530
216 reactions and 157 genes.

1. FACOAL160(ISO) (rxn05250_c0), EC 6.2.1.3
   fa6 + ATP + CoA => AMP + fa6coa + PPi  (cytosol)
   Genes: CDA76691.1 or CDA77338.1 or CDA75785.1

2. [Acyl-carrier-protein] acetyltransferase (rxn05457_c0)
   Myristoyl-ACP + CoA <=> Myristoyl-CoA + ACP  (cytosol)
   Genes: CDA74676.1

3. stearyl-ACP:[acyl-carrier-protein] transferase (rxn05459_c0), EC 2.3.1.3
   Octodecanoyl-ACP + CoA + H+ <=> strcoa + ACP  (cytosol)
   Genes: CDA77834.1 or CDA74676.1

4. acyl-[acyl-carrier-protein] synthetase  (n-C16:1) (rxn08017_c0), EC 6.2.1.20
   hexadecenoate + ATP + ACP => Hexadecenoyl-ACP + PPi + AMP + 2 H+  (cytosol)
   Genes: CDA75953.1

5. laurate-[acyl-carrier-protein] ligase (rxn08020_c0), EC 6.2.1.20
   ATP + ddca + ACP => PPi + AMP + H+ + Dodecanoyl-ACP  (cytosol)
   Genes: CDA75953.1

6. glycerol-3-phosphate acyltransferase (C12:0) (rxn08546_c0), EC 2.3.1.15
   Glycerol-3-phosphate + Dodecanoyl-ACP => 1-dodecanoyl-sn-glycerol 3-phosphate + ACP  (cytosol)
   Genes: CDA75953.1

7. acyl-[acyl-carrier-protein] synthetase  (n-C14:1) (rxn08015_c0), EC 6.2.1.20
   tetradecenoate + ATP + ACP => PPi + AMP + 2 H+ + Tetradecenoyl-ACP  (cytosol)
   Genes: CDA75953.1

8. glycerol-3-phosphate acyltransferase (C14:1) (rxn08548_c0), EC 2.3.1.15
   Tetradecenoyl-ACP + 2 H+ + Glycerol-3-phosphate => 1-tetradec-7-enoyl-sn-glycerol 3-phosphate + ACP  (cytosol)
   Genes: CDA75953.1

9. biomass (bio1)
   0.00280616 Heme + 0.00280616 Siroheme + 0.00280616 Mn2+ + 0.00280616 Pyridoxal phosphate + 0.00280616 GSH + 0.0250106 core oligosaccharide lipid A + 0.00280616 2-Demethylmenaquinone 8 + 0.00280616 Ca2+ + 0.0311453 Stearoylcardiolipin (B. subtilis) + 0.00280616 Calomide + 0.00280616 Tetrahydrofolate + 0.00280616 Ubiquinone-8 + 0.00280616 Fe2+ + 0.0250106 Peptidoglycan polymer (n subunits) + 0.00280616 Menaquinone 8 + 0.00280616 Riboflavin + 0.00280616 NAD + 40.1102 ATP + 0.219088 L-Glutamate + 0.0908319 UTP + 0.00280616 FMN + 0.00280616 Spermidine + 0.00280616 CoA + 0.0311453 phosphatidylethanolamine dioctadecanoyl + 0.0311453 Phosphatidylglycerol dioctadecanoyl + 0.00280616 Sulfate + 0.427934 L-Alanine + DNA replication + 0.00280616 Zn2+ + 0.211073 L-Threonine + 0.00280616 10-Formyltetrahydrofolate + 0.00280616 BIOT + 0.00280616 ACP + 0.246697 L-Arginine + 0.00280616 S-Adenosyl-L-methionine + 0.0157642 TTP + Protein biosynthesis + 0.135407 GTP + 0.375389 L-Leucine + 0.00280616 Co2+ + 0.00280616 Cu2+ + 0.200831 L-Aspartate + 0.184355 L-Proline + 0.0841036 CTP + 0.241799 L-Isoleucine + 0.219088 L-Glutamine + 0.00280616 NADP + 0.00280616 5-Methyltetrahydrofolate + 0.50987 Glycine + 0.154519 L-Phenylalanine + RNA transcription + 0.00280616 Putrescine + 0.0162769 dCTP + 0.200831 L-Asparagine + 0.127801 L-Methionine + 0.00280616 UDP-N-acetylglucosamine + 0.0157642 dATP + 0.00280616 Cl- + 0.352233 L-Valine + 0.0250106 Bactoprenyl diphosphate + 0.120677 L-Tyrosine + 0.0472019 L-Tryptophan + 0.0162769 dGTP + 0.00280616 fe3 + 0.0761465 L-Cysteine + 0.00280616 TPP + 0.0792636 L-Histidine + 35.5403 H2O + 0.00280616 FAD + 0.179456 L-Serine + 0.00280616 K+ + 0.285438 L-Lysine + 0.00280616 Mg => 0.00280616 apo-ACP + Biomass + 0.00280616 Dimethylbenzimidazole + 40 ADP + 40 H+ + 0.4846 PPi + 39.9972 Phosphate + 0.0250106 Peptidoglycan polymer (n-1 subunits) + 0.00280616 Cobinamide  (cytosol)

10. Peptidoglycan subunit synthesis (rxn10199_c0)
   Peptidoglycan polymer (n-1 subunits) + Undecaprenyl-diphospho-N-acetylmuramoyl--N-acetylglucosamine-L-ala-D-glu-meso-2-6-diaminopimeloyl-D-ala-D-ala <=> Bactoprenyl diphosphate + Peptidoglycan polymer (n subunits)  (cytosol)
   Genes: CDA77242.1

11. DNA replication (rxn13783_c0)
   => DNA replication  (cytosol)
   Genes: (CDA77299.1 and CDA75812.1 and CDA76404.1 and CDA76377.1 and CDA74910.1 and CDA75475.1 and CDA75099.1 and CDA77177.1 and CDA75277.1 and CDA78189.1 and CDA74627.1) or CDA76493.1 or CDA75389.1

12. isohexadecanoyl-Phosphatidylglycerophosphate phosphohydrolase (rxn10270_c0), EC 3.1.3.27
   Diisohexadecanoylphosphatidylglycerophosphate + H2O => Diisohexadecanoylphosphatidylglycerol + Phosphate + H+  (cytosol)
   Genes: CDA77596.1

13. aminopeptidase (rxn12637_c0), EC 3.4.13.18
   gly-asp-L + H2O <=> Glycine + L-Aspartate  (cytosol)
   Genes: CDA76277.1 or CDA77643.1

14. Gly-Phe aminopeptidase (rxn12846_c0), EC 3.4.11.2
   Gly-Phe + H2O <=> L-Phenylalanine + Glycine  (cytosol)
   Genes: CDA76277.1 or CDA77643.1

15. aminopeptidase (rxn12641_c0), EC 3.4.13.18
   L-alanylglycine + H2O <=> L-Alanine + Glycine  (cytosol)
   Genes: CDA76277.1 or CDA77643.1

16. Gly-Try aminopeptidase (rxn12847_c0), EC 3.4.11.2
   Gly-Tyr + H2O <=> L-Tyrosine + Glycine  (cytosol)
   Genes: CDA76277.1 or CDA77643.1

17. aminopeptidase (rxn12646_c0), EC 3.4.13.18
   Gly-Gln + H2O <=> Glycine + L-Glutamine  (cytosol)
   Genes: CDA76277.1 or CDA77643.1

18. Gly-Cys aminopeptidase (rxn12844_c0), EC 3.4.11.2
   Gly-Cys + H2O <=> Glycine + L-Cysteine  (cytosol)
   Genes: CDA76277.1 or CDA77643.1

19. methionyl aminopeptidase (rxn12634_c0)
   gly-glu-L + H2O <=> L-Glutamate + Glycine  (cytosol)
   Genes: CDA76277.1 or CDA77643.1

20. 10-Formyltetrahydrofolate:L-glutamate ligase (ADP-forming) (rxn01210_c0), EC 6.3.2.12, 6.3.2.17
   10-Formyltetrahydrofolate + ATP + L-Glutamate => 10-Formyl-THF-L-glutamate + ADP + Phosphate + H+  (cytosol)
   Genes: CDA77236.1 and CDA77236.1

21. methionyl aminopeptidase (rxn12640_c0)
   ala-L-glu-L + H2O <=> L-Glutamate + L-Alanine  (cytosol)
   Genes: CDA76277.1 or CDA77643.1

22. methionyl aminopeptidase (rxn12644_c0)
   ala-L-Thr-L + H2O <=> L-Threonine + L-Alanine  (cytosol)
   Genes: CDA76277.1 or CDA77643.1

23. aminopeptidase (rxn12639_c0), EC 3.4.13.18
   Ala-Gln + H2O <=> L-Alanine + L-Glutamine  (cytosol)
   Genes: CDA76277.1 or CDA77643.1

24. aminopeptidase (rxn12633_c0), EC 3.4.13.18
   ala-L-asp-L + H2O <=> L-Alanine + L-Aspartate  (cytosol)
   Genes: CDA76277.1 or CDA77643.1

25. aminopeptidase (rxn12642_c0), EC 3.4.13.18
   Ala-His + H2O <=> L-Alanine + L-Histidine  (cytosol)
   Genes: CDA76277.1 or CDA77643.1

26. methionyl aminopeptidase (rxn12636_c0)
   met-L-ala-L + H2O + H+ <=> L-Alanine + L-Methionine  (cytosol)
   Genes: CDA76277.1 or CDA77643.1

27. L-methionine:thioredoxin-disulfide S-oxidoreductase [L-methionine (R)-S-oxide-forming] (rxn07439_c0), EC 1.8.4.14
   H2O + L-Methionine + trdox <=> L-Methionine (R)-S-oxide + trdrd  (cytosol)
   Genes: CDA77742.1

28. O3-acetyl-L-serine:thiosulfate 2-amino-2-carboxyethyltransferase (reducing, L-cysteine-forming) (rxn05733_c0), EC 2.5.1.47, 2.5.1.49
   H2S2O3 + O-Acetyl-L-serine + trdrd => Acetate + Sulfite + H+ + L-Cysteine + trdox  (cytosol)
   Genes: CDA77617.1

29. hydrogen peroxide reductase (thioredoxin) (rxn09296_c0), EC 1.11.1.-
   H2O2 + trdrd => 2 H2O + trdox  (cytosol)
   Genes: CDA75339.1

30. aminopeptidase (rxn12635_c0), EC 3.4.13.18
   Gly-Met + H2O <=> Glycine + L-Methionine  (cytosol)
   Genes: CDA76277.1 or CDA77643.1

31. Gly-Leu aminopeptidase (rxn12845_c0), EC 3.4.11.2
   Gly-Leu + H2O <=> Glycine + L-Leucine  (cytosol)
   Genes: CDA76277.1 or CDA77643.1

32. methionyl aminopeptidase (rxn12645_c0)
   gly-asn-L + H2O <=> Glycine + L-Asparagine  (cytosol)
   Genes: CDA76277.1 or CDA77643.1

33. Sulfate adenyltransferase (rxn09240_c0)
   GTP + Sulfate + H2O + ATP => GDP + APS + Phosphate + PPi + H+  (cytosol)
   Genes: CDA76484.1 and CDA76483.1

34. O-Succinylbenzoyl-CoA 1,4-dihydroxy-2-naphthoate-lyase (rxn02898_c0), EC 4.1.3.36
   Succinylbenzoyl-CoA => CoA + 1-4-Dihydroxy-2-naphthoate  (cytosol)
   Genes: CDA76633.1

35. 1-tetradecanoyl-sn-glycerol 3-phosphate O-acyltransferase (n-C14:0) (rxn08084_c0), EC 2.3.1.51
   1-tetradecanoyl-sn-glycerol 3-phosphate + H+ + Myristoyl-ACP => 1,2-ditetradecanoyl-sn-glycerol 3-phosphate + ACP  (cytosol)
   Genes: CDA74626.1

36. CDP-diacylglycerol synthetase (n-C14:0) (rxn08307_c0), EC 2.7.7.41
   CTP + 1,2-ditetradecanoyl-sn-glycerol 3-phosphate => PPi + H+ + CDP-1,2-ditetradecanoylglycerol  (cytosol)
   Genes: CDA77665.1

37. Phosphatidylserine syntase (n-C14:0) (rxn09206_c0), EC 2.7.8.8
   CDP-1,2-ditetradecanoylglycerol + L-Serine => phosphatidylserine ditetradecanoyl + CMP + 2 H+  (cytosol)
   Genes: CDA76379.1

38. Phosphatidylserine decarboxylase (n-C14:0) (rxn09198_c0), EC 4.1.1.65
   2 H+ + phosphatidylserine ditetradecanoyl => phosphatidylethanolamine ditetradecanoyl + CO2  (cytosol)
   Genes: CDA76378.1

39. isohexadecanoyl-phosphatidate cytidylyltransferase (rxn10225_c0), EC 2.7.7.41
   1,2-diisohexadecanoyl-sn-glycerol 3-phosphate + CTP => PPi + H+ + CDP-1,2-diisohexadecanoylglycerol  (cytosol)
   Genes: CDA77665.1

40. isohexadecanoyl-CDPdiacylglycerol-serine O-phosphatidyltransferase (rxn10231_c0), EC 2.7.8.8
   CDP-1,2-diisohexadecanoylglycerol + L-Serine => Diisohexadecanoylphosphatidylserine + CMP + 2 H+  (cytosol)
   Genes: CDA76379.1

41. isohexadecanoyl-phosphatidylserine decarboxylase (rxn10237_c0), EC 4.1.1.65
   2 H+ + Diisohexadecanoylphosphatidylserine => Diisohexadecanoylphosphatidylethanolamine + CO2  (cytosol)
   Genes: CDA76378.1

42. Lactose galactohydrolase (rxn00816_c0), EC 3.2.1.108, 3.2.1.23
   LACT + H2O <=> Galactose + D-Glucose  (cytosol)
   Genes: CDA75600.1 or CDA76142.1 or CDA78023.1 or CDA77900.1 or CDA75970.1 or CDA77750.1 or CDA75477.1 or CDA75806.1 or CDA77052.1 or CDA76349.1

43. Maltodextrin glucosidase (maltopentaose) (rxn08934_c0)
   Maltopentaose + H2O <=> Maltotetraose + D-Glucose  (cytosol)
   Genes: CDA74604.1

44. Maltodextrin glucosidase (maltohexaose) (rxn08935_c0)
   H2O + Maltohexaose <=> D-Glucose + Maltopentaose  (cytosol)
   Genes: CDA74604.1

45. D-glucose aldose-ketose-isomerase (rxn00223_c0), EC 5.3.1.5
   D-Glucose <=> D-Fructose  (cytosol)
   Genes: CDA77615.1

46. ATP:D-fructose 6-phosphotransferase (rxn00547_c0), EC 2.7.1.1, 2.7.1.4
   D-Fructose + ATP => ADP + H+ + D-fructose-6-phosphate  (cytosol)
   Genes: CDA77361.1 or CDA75716.1 or CDA77253.1

47. D-mannose-6-phosphate aldose-ketose-isomerase (rxn00559_c0), EC 5.3.1.8
   D-mannose-6-phosphate <=> D-fructose-6-phosphate  (cytosol)
   Genes: CDA74645.1

48. D-glucose-6-phosphate aldose-ketose-isomerase (rxn00558_c0), EC 5.3.1.9
   D-glucose-6-phosphate <=> D-fructose-6-phosphate  (cytosol)
   Genes: CDA76307.1

49. Amylomaltase (maltohexaose) (rxn08129_c0), EC 2.4.1.25
   Maltose + Maltohexaose <=> Maltoheptaose + D-Glucose  (cytosol)
   Genes: CDA74911.1

50. Maltodextrin phosphorylase (maltopentaose) (rxn08941_c0)
   Phosphate + Maltopentaose <=> Glucose-1-phosphate + Maltotetraose  (cytosol)
   Genes: CDA76390.1

51. 1,4-alpha-glucan-branching enzyme (rxn05740_c0)
   Glycogen + Phosphate <=> glycogen(n-1) + Glucose-1-phosphate  (cytosol)
   Genes: CDA76390.1

52. Maltodextrin phosphorylase (maltohexaose) (rxn08942_c0)
   Phosphate + Maltohexaose <=> Glucose-1-phosphate + Maltopentaose  (cytosol)
   Genes: CDA76390.1

53. CDP-diacylglycerol synthetase (n-C14:1) (rxn08308_c0), EC 2.7.7.41
   1,2-ditetradec-7-enoyl-sn-glycerol 3-phosphate + CTP => CDP-1,2-ditetradec-7-enoylglycerol + PPi + H+  (cytosol)
   Genes: CDA77665.1

54. Phosphatidylserine syntase (n-C14:1) (rxn09207_c0), EC 2.7.8.8
   L-Serine + CDP-1,2-ditetradec-7-enoylglycerol => CMP + 2 H+ + phosphatidylserine ditetradec-7-enoyl  (cytosol)
   Genes: CDA76379.1

55. Phosphatidylserine decarboxylase (n-C14:1) (rxn09199_c0), EC 4.1.1.65
   phosphatidylserine ditetradec-7-enoyl + 2 H+ => phosphatidylethanolamine ditetradec-7-enoyl + CO2  (cytosol)
   Genes: CDA76378.1

56. 6-methyl-trans-oct-2-enoyl-ACP:NAD+ oxidoreductase (A-specific) (rxn05434_c0), EC 1.3.1.0
   6-methyl-trans-oct-2-enoyl-ACP + NADH + H+ => 6-methyl-octanoyl-ACP + NAD  (cytosol)
   Genes: CDA75301.1

57. 5-methyl-3-hydroxy-hexanoyl-ACP hydro-lyase (rxn05386_c0), EC 4.2.1.0
   5-methyl-3-hydroxy-hexanoyl-ACP <=> 5-methyl-trans-hex-2-enoyl-ACP + H2O  (cytosol)
   Genes: CDA76449.1

58. 5-methyl-trans-hex-2-enoyl-ACP:NAD+ oxidoreductase (A-specific) (rxn05439_c0), EC 1.3.1.0
   NADH + H+ + 5-methyl-trans-hex-2-enoyl-ACP => 5-methyl-hexanoyl-ACP + NAD  (cytosol)
   Genes: CDA75301.1

59. Glycerophosphodiester phosphodiesterase (Glycerophosphoglycerol) (rxn08669_c0), EC 3.1.4.46
   Glycerophosphoglycerol + H2O => Glycerol-3-phosphate + Glycerol + H+  (cytosol)
   Genes: CDA75382.1

60. Glycerophosphodiester phosphodiesterase (Glycerophosphoserine) (rxn08668_c0), EC 3.1.4.46
   Glycerophosphoserine + H2O <=> L-Serine + H+ + Glycerol-3-phosphate  (cytosol)
   Genes: CDA75382.1

61. isotetradecanoyl-CDPdiacylglycerol-serine O-phosphatidyltransferase (rxn10228_c0), EC 2.7.8.8
   CDP-1,2-diisotetradecanoylglycerol + L-Serine => Diisotetradecanoylphosphatidylserine + CMP + 2 H+  (cytosol)
   Genes: CDA76379.1

62. isotetradecanoyl-phosphatidylserine decarboxylase (rxn10234_c0), EC 4.1.1.65
   2 H+ + Diisotetradecanoylphosphatidylserine => Diisotetradecanoylphosphatidylethanolamine + CO2  (cytosol)
   Genes: CDA76378.1

63. Phosphatidylserine syntase (n-C16:1) (rxn09209_c0), EC 2.7.8.8
   CDP-1,2-dihexadec-9-enoylglycerol + L-Serine => phosphatidylserine dihexadec-9-enoyl + CMP + 2 H+  (cytosol)
   Genes: CDA76379.1

64. Phosphatidylserine decarboxylase (n-C16:1) (rxn09201_c0), EC 4.1.1.65
   2 H+ + phosphatidylserine dihexadec-9-enoyl => phosphatidylethanolamine dihexadec-9enoyl + CO2  (cytosol)
   Genes: CDA76378.1

65. anteisopentadecanoyl-CDPdiacylglycerol-serine O-phosphatidyltransferase (rxn10230_c0), EC 2.7.8.8
   CDP-1,2-dianteisopentadecanoylglycerol + L-Serine => Dianteisopentadecanoylphosphatidylserine + CMP + 2 H+  (cytosol)
   Genes: CDA76379.1

66. anteisopentadecanoyl-phosphatidylserine decarboxylase (rxn10236_c0), EC 4.1.1.65
   2 H+ + Dianteisopentadecanoylphosphatidylserine => Dianteisopentadecanoylphosphatidylethanolamine + CO2  (cytosol)
   Genes: CDA76378.1

67. anteisoheptadecanoyl-CDPdiacylglycerol-serine O-phosphatidyltransferase (rxn10227_c0), EC 2.7.8.8
   CDP-1,2-dianteisoheptadecanoylglycerol + L-Serine => Dianteisoheptadecanoylphosphatidylserine + CMP + 2 H+  (cytosol)
   Genes: CDA76379.1

68. anteisoheptadecanoyl-phosphatidylserine decarboxylase (rxn10233_c0), EC 4.1.1.65
   2 H+ + Dianteisoheptadecanoylphosphatidylserine => Dianteisoheptadecanoylphosphatidylethanolamine + CO2  (cytosol)
   Genes: CDA76378.1

69. Phosphatidylserine syntase (n-C18:0) (rxn09210_c0), EC 2.7.8.8
   L-Serine + CDP-1,2-dioctadecanoylglycerol => CMP + 2 H+ + phosphatidylserine dioctadecanoyl  (cytosol)
   Genes: CDA76379.1

70. Phosphatidylserine decarboxylase (n-C18:0) (rxn09202_c0), EC 4.1.1.65
   phosphatidylserine dioctadecanoyl + 2 H+ => phosphatidylethanolamine dioctadecanoyl + CO2  (cytosol)
   Genes: CDA76378.1

71. Phosphatidylserine syntase (n-C12:0) (rxn09205_c0), EC 2.7.8.8
   L-Serine + CDP-1,2-didodecanoylglycerol => CMP + 2 H+ + phosphatidylserine didodecanoyl  (cytosol)
   Genes: CDA76379.1

72. Phosphatidylserine decarboxylase (n-C12:0) (rxn09197_c0), EC 4.1.1.65
   phosphatidylserine didodecanoyl + 2 H+ => phosphatidylethanolamine didodecanoyl + CO2  (cytosol)
   Genes: CDA76378.1

73. isopentadecanoyl-CDPdiacylglycerol-serine O-phosphatidyltransferase (rxn10229_c0), EC 2.7.8.8
   CDP-1,2-diisopentadecanoylglycerol + L-Serine => CMP + 2 H+ + Diisopentadecanoylphosphatidylserine  (cytosol)
   Genes: CDA76379.1

74. isopentadecanoyl-phosphatidylserine decarboxylase (rxn10235_c0), EC 4.1.1.65
   Diisopentadecanoylphosphatidylserine + 2 H+ => Diisopentadecanoylphosphatidylethanolamine + CO2  (cytosol)
   Genes: CDA76378.1

75. isoheptadecanoyl-CDPdiacylglycerol-serine O-phosphatidyltransferase (rxn10226_c0), EC 2.7.8.8
   CDP-1,2-diisoheptadecanoylglycerol + L-Serine => Diisoheptadecanoylphosphatidylserine + CMP + 2 H+  (cytosol)
   Genes: CDA76379.1

76. isoheptadecanoyl-phosphatidylserine decarboxylase (rxn10232_c0), EC 4.1.1.65
   2 H+ + Diisoheptadecanoylphosphatidylserine => Diisoheptadecanoylphosphatidylethanolamine + CO2  (cytosol)
   Genes: CDA76378.1

77. Phosphatidylserine syntase (n-C18:1) (rxn09211_c0), EC 2.7.8.8
   L-Serine + CDP-1,2-dioctadec-11-enoylglycerol => phosphatidylserine dioctadec-11-enoyl + CMP + 2 H+  (cytosol)
   Genes: CDA76379.1

78. Phosphatidylserine decarboxylase (n-C18:1) (rxn09203_c0), EC 4.1.1.65
   2 H+ + phosphatidylserine dioctadec-11-enoyl => phosphatidylethanolamine dioctadec-11-enoyl + CO2  (cytosol)
   Genes: CDA76378.1

79. Phosphatidylserine syntase (n-C16:0) (rxn09208_c0), EC 2.7.8.8
   L-Serine + CDP-1,2-dihexadecanoylglycerol => CMP + 2 H+ + phosphatidylserine dihexadecanoyl  (cytosol)
   Genes: CDA76379.1

80. Phosphatidylserine decarboxylase (n-C16:0) (rxn09200_c0), EC 4.1.1.65
   phosphatidylserine dihexadecanoyl + 2 H+ => phosphatidylethanolamine dihexadecanoyl + CO2  (cytosol)
   Genes: CDA76378.1

81. glycerol-3-phosphate acyltransferase (C16:0) (rxn08549_c0), EC 2.3.1.15
   Palmitoyl-ACP + 2 H+ + Glycerol-3-phosphate => 1-hexadecanoyl-sn-glycerol 3-phosphate + ACP  (cytosol)
   Genes: CDA75953.1

82. Phosphatidylglycerol synthase (n-C18:0) (rxn09113_c0), EC 2.7.8.5
   Glycerol-3-phosphate + CDP-1,2-dioctadecanoylglycerol => CMP + Phosphatidylglycerophosphate dioctadecanoyl  (cytosol)

83. phosphatidylglycerol phosphate phosphatase (n-C18:0) (rxn09106_c0), EC 3.1.3.27
   Phosphatidylglycerophosphate dioctadecanoyl + H2O => Phosphatidylglycerol dioctadecanoyl + Phosphate + H+  (cytosol)
   Genes: CDA77596.1

84. stearoyl-cardiolipin synthase (rxn10336_c0)
   2 Phosphatidylglycerol dioctadecanoyl => Glycerol + Stearoylcardiolipin (B. subtilis)  (cytosol)

85. 7-methyl-3-hydroxy-octanoyl-ACP hydro-lyase (rxn05390_c0), EC 4.2.1.0
   7-methyl-3-hydroxy-octanoyl-ACP <=> H2O + 7-methyl-trans-oct-2-enoyl-ACP  (cytosol)
   Genes: CDA76449.1

86. 7-methyl-trans-oct-2-enoyl-ACP:NAD+ oxidoreductase (A-specific) (rxn05440_c0), EC 1.3.1.0
   NADH + 7-methyl-trans-oct-2-enoyl-ACP + H+ => NAD + 7-methyl-octanoyl-ACP  (cytosol)
   Genes: CDA75301.1

87. 12-methyl-trans-tetra-dec-2-enoyl-ACP:NAD+ oxidoreductase (A-specific) (rxn05437_c0), EC 1.3.1.0
   12-methyl-trans-tetra-dec-2-enoyl-ACP + NADH + H+ => 12-methyl-tetra-decanoyl-ACP + NAD  (cytosol)
   Genes: CDA75301.1

88. Spermidine acetyltransferase (N8) (rxn09265_c0), EC 2.3.1.57
   Acetyl-CoA + Spermidine => N8-Acetylspermidine + CoA + H+  (cytosol)
   Genes: CDA78246.1

89. ATP:L-selenomethione S-adenosyltransferase (rxn03264_c0), EC 2.5.1.6
   Selenomethionine + H2O + ATP => Se-Adenosylselenomethionine + Phosphate + PPi + H+  (cytosol)
   Genes: CDA78075.1

90. NAD kinase (dTTP) (rxn10060_c0), EC 2.7.1.23
   TTP + NAD => dTDP + NADP + H+  (cytosol)
   Genes: CDA74950.1

91. rhamnosyltransferase I (LPS core biosynthesis) (rxn09225_c0)
   dTDP-rhamnose + kdo-phospho-heptosyl-phospho-heptosyl-heptosyl-kdo2-lipidA + 4 H+ <=> inner core oligosaccharide lipid A + dTDP  (cytosol)
   Genes: CDA76893.1

92. glucosyltransferase I (LPS core synthesis) (rxn08618_c0)
   UDP-glucose + inner core oligosaccharide lipid A => UDP + 4 H+ + glucosyl-inner core oligosaccharide lipid A  (cytosol)

93. galactosyltransferase I (LPS core synthesis) (rxn08583_c0)
   glucosyl-inner core oligosaccharide lipid A + UDP-glucose => galactosyl-glucosyl-inner core oligosaccharide lipid A + UDP  (cytosol)

94. glucosyltransferase II (LPS core synthesis) (rxn08619_c0)
   UDP-glucose + galactosyl-glucosyl-inner core oligosaccharide lipid A => UDP + glucosyl-galactosyl-glucosyl-inner core oligosaccharide lipid A  (cytosol)

95. glucosyltransferase III (LPS core synthesis) (rxn08620_c0)
   glucosyl-galactosyl-glucosyl-inner core oligosaccharide lipid A + UDP-glucose => UDP + glucosyl-glucosyl-galactosyl-glucosyl-inner core oligosaccharide lipid A  (cytosol)

96. heptosyltransferase IV (LPS core synthesis) (rxn08713_c0)
   glucosyl-glucosyl-galactosyl-glucosyl-inner core oligosaccharide lipid A + ADP-L-glycero-D-manno-heptose => ADP + core oligosaccharide lipid A  (cytosol)

97. palmitoyl-lipoteichoic acid synthesis (n=24), linked, N-acetylglucosamine substituted (rxn10307_c0), EC 2.7.8.-
   Palmitoyllipoteichoic acid (n=24), linked, unsubstituted + 24 UDP-N-acetylglucosamine <=> Palmitoyllipoteichoic acid (n=24), linked, N-acetyl-D-glucosamine + 24 UDP  (cytosol)
   Genes: CDA75322.1

98. methionyl aminopeptidase (rxn12638_c0)
   gly-pro-L + H2O => L-Proline + Glycine  (cytosol)
   Genes: CDA76277.1 or CDA77643.1

99. phosphatidylglycerol phosphate phosphatase (n-C16:1) (rxn09105_c0), EC 3.1.3.27
   Phosphatidylglycerophosphate dihexadec-9-enoyl + H2O => Phosphatidylglycerol dihexadec-9-enoyl + Phosphate + H+  (cytosol)
   Genes: CDA77596.1

100. FACOAL150(anteiso) (rxn05248_c0), EC 6.2.1.3
   fa4 + ATP + CoA => fa4coa + PPi + AMP  (cytosol)
   Genes: CDA76691.1 or CDA77338.1 or CDA75785.1

101. isotetradecanoyl-phosphatidate cytidylyltransferase (rxn10222_c0), EC 2.7.7.41
   1,2-diisotetradecanoyl-sn-glycerol 3-phosphate + CTP => PPi + H+ + CDP-1,2-diisotetradecanoylglycerol  (cytosol)
   Genes: CDA77665.1

102. N-Acetyl-D-glucosamine(anhydrous)N-Acetylmuramyl-tetrapeptide beta -1,4-N-acetylglucosaminidase (rxn08078_c0)
   N-Acetyl-D-glucosamine(anhydrous)N-Acetylmuramyl-tetrapeptide + H2O <=> N-Acetyl-D-glucosamine + 1,6-anhydrous-N-Acetylmuramyl-tetrapeptide  (cytosol)
   Genes: CDA78227.1

103. anhydrous-N-Acetylmuramyl-tetrapeptide amidase (rxn08124_c0)
   H2O + 1,6-anhydrous-N-Acetylmuramyl-tetrapeptide <=> L-alanine-D-glutamate-meso-2,6-diaminoheptanedioate-D-alanine + 1,6-anhydrous-N-Acetylmuramate  (cytosol)
   Genes: CDA75816.1 or CDA75047.1

104. N-Acetyl-D-glucosamine(anhydrous)N-Acetylmuramyl-tetrapeptide amidase (rxn08076_c0)
   H2O + N-Acetyl-D-glucosamine(anhydrous)N-Acetylmuramyl-tetrapeptide <=> L-alanine-D-glutamate-meso-2,6-diaminoheptanedioate-D-alanine + N-Acetyl-D-glucosamine(anhydrous)N-Acetylmuramic acid  (cytosol)
   Genes: CDA75816.1 or CDA75047.1

105. N-Acetyl-D-glucosamine(anhydrous)N-Acetylmuramyl-tripeptide amidase (rxn08073_c0)
   N-Acetyl-D-glucosamine(anhydrous)N-Acetylmuramyl-tripeptide + H2O <=> L-alanine-D-glutamate-meso-2,6-diaminoheptanedioate + N-Acetyl-D-glucosamine(anhydrous)N-Acetylmuramic acid  (cytosol)
   Genes: CDA75816.1 or CDA75047.1

106. anhydrous-N-Acetylmuramyl-tripeptide amidase (rxn08123_c0)
   1,6-anhydrous-N-Acetylmuramyl-tripeptide + H2O <=> 1,6-anhydrous-N-Acetylmuramate + L-alanine-D-glutamate-meso-2,6-diaminoheptanedioate  (cytosol)
   Genes: CDA75816.1 or CDA75047.1

107. pyruvate ferredoxin oxidoreductase (rxn05938_c0), EC 1.2.7.1
   Reducedferredoxin + CO2 + Acetyl-CoA + H+ <=> Oxidizedferredoxin + CoA + Pyruvate  (cytosol)
   Genes: CDA74752.1

108. UTP:pyruvate 2-O-phosphotransferase (rxn00460_c0), EC 2.7.1.40
   UTP + Pyruvate => UDP + Phosphoenolpyruvate + H+  (cytosol)
   Genes: CDA76899.1